GCA_030296915.1 (dienerlab/2026_strain_course): genome-scale metabolic model of an organism or community that the file does not name
File GCA_030296915.1.xml.gz in the GitHub repository dienerlab/2026_strain_course.
gapseq version: 2.1.0; Sequence DB version: 1.5 (Bacteria, 2026-05-29)

The model has 1898 reactions, 1611 metabolites and 469 genes. Metabolites by compartment: cytosol 1413, extracellular space 187, periplasm 11.

Subsystems (reactions, genes):
- Reactions with no subsystem: 434, 81
- Exchange and demand reactions: 189, 0
- palmitate biosynthesis II (type II fatty acid synthase): 114, 7
- stearate biosynthesis II (bacteria and plants): 114, 7
- PWY-8279: 106, 6
- oleate beta-oxidation: 103, 6
- stearate biosynthesis IV: 100, 6
- fatty acid salvage: 91, 5
- fatty acid elongation -- saturated: 81, 5
- palmitoleate biosynthesis I (from (5Z)-dodec-5-enoate): 81, 7
- anteiso-branched-chain fatty acid biosynthesis: 80, 8
- odd iso-branched-chain fatty acid biosynthesis: 80, 8
- even iso-branched-chain fatty acid biosynthesis: 80, 8
- heterolactic fermentation: 79, 16
- mycolate biosynthesis: 79, 7
- glycolysis III (from glucose): 77, 15
- streptorubin B biosynthesis: 77, 5
- 8-amino-7-oxononanoate biosynthesis I: 75, 5
- gondoate biosynthesis (anaerobic): 75, 5
- oleate biosynthesis IV (anaerobic): 75, 5
- (5Z)-dodecenoate biosynthesis II: 75, 5
- (5Z)-dodecenoate biosynthesis I: 75, 5
- cis-vaccenate biosynthesis: 71, 7
- 1,3-propanediol biosynthesis (engineered): 62, 8
- BIFIDOSHUNT2: 61, 14
- Bifidobacterium shunt: 60, 14
- octane oxidation: 59, 1
- glycogen degradation I: 58, 11
- pyruvate fermentation to hexanol (engineered): 58, 6
- 8-amino-7-oxononanoate biosynthesis IV: 58, 3
- glycogen degradation II: 57, 6
- pyruvate fermentation to butanol I: 55, 16
- L-glutamate degradation V (via hydroxyglutarate): 53, 16
- platensimycin biosynthesis: 53, 4
- fatty acid beta-oxidation I: 51, 2
- benzoyl-CoA biosynthesis: 51, 2
- pyruvate fermentation to butanoate: 48, 11
- pyruvate fermentation to butanol II (engineered): 48, 7
- sucrose degradation III (sucrose invertase): 47, 7
- ethanol degradation II: 46, 4
- glycolysis I (from glucose 6-phosphate): 44, 15
- glutaryl-CoA degradation: 44, 7
- PWY-8427: 44, 2
- aromatic biogenic amine degradation (bacteria): 43, 3
- adipate degradation: 43, 5
- glucose and glucose-1-phosphate degradation: 42, 3
- GDP-glucose biosynthesis: 42, 3
- cholesterol degradation to androstenedione I (cholesterol oxidase): 41, 2
- cholesterol degradation to androstenedione II (cholesterol dehydrogenase): 41, 2
- glycolysis II (from fructose 6-phosphate): 40, 14
- (R)- and (S)-3-hydroxybutanoate biosynthesis (engineered): 40, 2
- palmitate biosynthesis I (type I fatty acid synthase): 40, 8
- pyruvate fermentation to isobutanol (engineered): 39, 7
- 2-methylpropene degradation: 39, 2
- methyl tert-butyl ether degradation: 39, 2
- trehalose degradation I (low osmolarity): 39, 2
- androstenedione degradation: 38, 2
- androstenedione degradation II (anaerobic): 38, 2
- glycolysis IV (plant cytosol): 37, 14
- trehalose degradation IV: 37, 1
- trehalose degradation II (cytosolic): 37, 1
- long chain fatty acid ester synthesis (engineered): 35, 2
- 6-gingerol analog biosynthesis (engineered): 34, 1
- benzoyl-CoA degradation I (aerobic): 33, 2
- adipate biosynthesis: 33, 2
- phenylacetate degradation I (aerobic): 33, 2
- long-chain fatty acid activation: 33, 0
- wax esters biosynthesis II: 33, 0
- D-mannose degradation I: 32, 6
- methyl ketone biosynthesis (engineered): 32, 1
- 3-methylbutanol biosynthesis (engineered): 28, 8
- L-isoleucine degradation I: 28, 6
- butanol and isobutanol biosynthesis (engineered): 27, 8
- methylglyoxal degradation III: 27, 5
- hypotaurine degradation: 26, 2
- L-lysine fermentation to acetate and butanoate: 25, 11
- ethylmalonyl-CoA pathway: 25, 3
- pyruvate fermentation to acetone: 25, 5
- PWY-8425: 25, 3
- methylaspartate cycle: 25, 5
- limonene degradation IV (anaerobic): 25, 1
- reductive TCA cycle I: 25, 5
- L-isoleucine biosynthesis I (from threonine): 24, 7
- isopropanol biosynthesis (engineered): 24, 5
- L-valine degradation II: 24, 4
- pyrimidine deoxyribonucleotides de novo biosynthesis II: 23, 5
- isoprene biosynthesis II (engineered): 23, 2
- mevalonate pathway I: 23, 2
- (S)-propane-1,2-diol degradation: 23, 5
- L-tryptophan degradation V (side chain pathway): 23, 4
- L-isoleucine biosynthesis III: 22, 7
- pyrimidine deoxyribonucleotides biosynthesis from CTP: 22, 9
- acetylene degradation: 22, 5
- ethanolamine utilization: 22, 5
- acetoacetate degradation (to acetyl CoA): 22, 3
- mevalonate pathway II (archaea): 22, 1
- 4-oxopentanoate degradation: 22, 2
- TCA cycle VII (acetate-producers): 22, 3
- pyruvate fermentation to ethanol III: 22, 5
- formaldehyde assimilation II (assimilatory RuMP Cycle): 22, 7
- sitosterol degradation to androstenedione: 22, 1
- L-valine biosynthesis: 21, 5
- gluconeogenesis I: 21, 15
- pyruvate fermentation to ethanol I: 21, 8
- polyhydroxybutanoate biosynthesis: 21, 2
- TCA cycle IV (2-oxoglutarate decarboxylase): 21, 2
- partial TCA cycle (obligate autotrophs): 21, 2
- TCA cycle V (2-oxoglutarate synthase): 21, 2
- TCA cycle VI (Helicobacter): 21, 2
- TCA cycle I (prokaryotic): 21, 2
- FOLATE-SYN-GS1: 21, 10
- tRNA charging: 21, 22
- pyruvate fermentation to ethanol II: 20, 5
- pyrimidine deoxyribonucleotides de novo biosynthesis I: 20, 8
- pyrimidine deoxyribonucleotide phosphorylation: 20, 3
- 2-deoxy-D-ribose degradation II: 20, 1
- L-methionine biosynthesis I: 20, 7
- ethanol degradation I: 19, 3
- ethylbenzene degradation (anaerobic): 19, 1
- 4-ethylphenol degradation (anaerobic): 19, 1
- pyrimidine deoxyribonucleotides de novo biosynthesis III: 18, 7
- guanosine ribonucleotides de novo biosynthesis: 18, 4
- reductive TCA cycle II: 18, 6
- phenylethylamine degradation I: 18, 2
- L-tryptophan degradation VI (via tryptamine): 18, 2
- TYR-DEG-4HPAC: 18, 2
- L-isoleucine biosynthesis II: 17, 8
- UTP and CTP de novo biosynthesis: 17, 3
- purine deoxyribonucleosides salvage: 17, 2
- phosphatidylethanolamine biosynthesis I: 17, 1
- L-isoleucine biosynthesis IV: 16, 6
- ppGpp biosynthesis: 16, 3
- adenosine deoxyribonucleotides de novo biosynthesis II: 16, 3
- guanosine deoxyribonucleotides de novo biosynthesis II: 16, 3
- (S)-lactate fermentation to propanoate, acetate and hydrogen: 16, 13
- gallate degradation III (anaerobic): 16, 12
- purine ribonucleosides degradation: 16, 5
- PWY-8440: 16, 8
- alpha-tomatine degradation: 15, 1
- CMP phosphorylation: 15, 2
- purine nucleobases degradation II (anaerobic): 15, 8
- L-tyrosine degradation V (Stickland reaction): 15, 6
- starch biosynthesis: 15, 9
- adenine and adenosine salvage III: 15, 4
- EXC-STARCH-N27: 14, 6
- Entner-Doudoroff pathway III (semi-phosphorylative): 14, 8
- PEPTIDOGLYCANSYN-PWY2: 14, 10
- D-galactose degradation I (Leloir pathway): 14, 8
- L-phenylalanine degradation VI (Stickland reaction): 14, 6
- TCA cycle VIII (Chlamydia): 14, 3
- L-tyrosine biosynthesis I: 14, 5
- N10-formyl-tetrahydrofolate biosynthesis: 14, 9
- MUC-GLYCAN DEG: 14, 3
- methylerythritol phosphate pathway I: 14, 9
- methylerythritol phosphate pathway II: 14, 9
- L-tyrosine degradation IV (to 4-methylphenol): 13, 6
- LNT-DEGRADATION: 13, 5
- inosine 5'-phosphate degradation: 13, 4
- guanine and guanosine salvage: 13, 4
- xanthine and xanthosine salvage: 13, 4
- adenine and adenosine salvage V: 13, 3
- purine deoxyribonucleosides degradation I: 13, 3
- adenosine nucleotides degradation II: 13, 3
- fatty acid biosynthesis initiation I: 13, 8
- 3-hydroxypropanoate cycle: 12, 8
- guanosine deoxyribonucleotides de novo biosynthesis I: 12, 1
- adenosine deoxyribonucleotides de novo biosynthesis: 12, 1
- 4-aminobutanoate degradation V: 12, 11
- UDP-N-acetylmuramoyl-pentapeptide biosynthesis II (lysine-containing): 12, 8
- L-phenylalanine biosynthesis I: 12, 4
- L-tyrosine degradation II: 12, 3
- 4-hydroxyphenylpyruvate biosynthesis: 12, 3
- PWY-8017-2: 12, 6
- L-tyrosine degradation I: 12, 3
- sucrose degradation II (sucrose synthase): 12, 4
- sucrose degradation IV (sucrose phosphorylase): 12, 4
- Calvin-Benson-Bassham cycle: 12, 8
- muropeptide degradation: 12, 1
- adenine and adenosine salvage I: 12, 3
- guanosine nucleotides degradation III: 12, 4
- salinosporamide A biosynthesis: 12, 4
- poly(glycerol phosphate) wall teichoic acid biosynthesis: 11, 7
- NAD phosphorylation and dephosphorylation: 11, 2
- reductive glycine pathway of autotrophic CO2 fixation: 11, 5
- L-glutamate degradation XI (reductive Stickland reaction): 11, 13
- incomplete reductive TCA cycle: 11, 3
- PWY-8086-GS: 11, 6
- L-phenylalanine degradation II (anaerobic): 11, 3
- UMP biosynthesis II: 11, 8
- uracil degradation I (reductive): 11, 3
- thymine degradation: 11, 3
- succinate fermentation to butanoate: 11, 9
- L-leucine biosynthesis: 11, 6
- L-histidine biosynthesis: 11, 9
- L-valine degradation I: 11, 6
- mandelate degradation I: 11, 1
- 2,5-xylenol and 3,5-xylenol degradation: 11, 4
- fluoroacetate and fluorothreonine biosynthesis: 11, 3
- pyruvate fermentation to (R)-acetoin I: 10, 3
- L-arginine biosynthesis II (acetyl cycle): 10, 12
- UDP-N-acetylmuramoyl-pentapeptide biosynthesis I (meso-diaminopimelate containing): 10, 8
- L-arginine degradation X (arginine monooxygenase pathway): 10, 2
- 6-hydroxymethyl-dihydropterin diphosphate biosynthesis I: 10, 2
- tetrahydrofolate biosynthesis: 10, 7
- glycogen biosynthesis I (from ADP-D-Glucose): 10, 7
- glycogen biosynthesis III (from alpha-maltose 1-phosphate): 10, 5
- m-cresol degradation: 10, 2
- pyrimidine deoxyribonucleosides degradation: 10, 3
- di-trans,poly-cis-undecaprenyl phosphate biosynthesis: 10, 2
- NAD de novo biosynthesis I (from aspartate): 9, 4
- L-threonine degradation I: 9, 6
- L-proline biosynthesis I: 9, 3
- L-arginine biosynthesis I (via L-ornithine): 9, 12
- indole-3-acetate biosynthesis VI (bacteria): 9, 3
- L-tryptophan degradation IV (via indole-3-lactate): 9, 3
- 1,3-dimethylbenzene degradation to 3-methylbenzoate: 9, 2
- 1,4-dimethylbenzene degradation to 4-methylbenzoate: 9, 2
- pyruvate fermentation to (S)-acetoin: 8, 3
- ammonia assimilation cycle III: 8, 8
- L-arginine biosynthesis III (via N-acetyl-L-citrulline): 8, 11
- indole-3-acetate biosynthesis III (bacteria): 8, 1
- indole-3-acetate biosynthesis IV (bacteria): 8, 1
- acrylonitrile degradation I: 8, 1
- L-glutamate degradation II: 8, 4
- L-lysine biosynthesis I: 8, 8
- L-lysine biosynthesis II: 8, 6
- L-lysine biosynthesis III: 8, 5
- L-lysine biosynthesis VI: 8, 7
- UMP biosynthesis I: 8, 7
- UMP biosynthesis III: 8, 8
- UDP-N-acetylmuramoyl-pentapeptide biosynthesis III (meso-diaminopimelate containing): 8, 6
- glucosylglycerol biosynthesis: 8, 4
- pyruvate fermentation to propanoate I: 8, 3
- 3-chlorotoluene degradation II: 8, 2
- toluene degradation to benzoate: 8, 2
- pyruvate fermentation to (R)-acetoin II: 7, 2
- L-isoleucine biosynthesis V: 7, 2
- L-asparagine biosynthesis III (tRNA-dependent): 7, 5
- L-aspartate degradation I: 7, 3
- L-aspartate biosynthesis: 7, 3
- sulfolactate degradation III: 7, 3
- (R)-cysteate degradation: 7, 3
- 6-hydroxymethyl-dihydropterin diphosphate biosynthesis IV (Plasmodium): 7, 2
- THRBIOSYN-GS: 7, 4
- formaldehyde assimilation I (serine pathway): 7, 5
- pentose phosphate pathway (non-oxidative branch) II: 7, 7
- UDP-N-acetyl-D-glucosamine biosynthesis I: 7, 3
- GDP-mannose biosynthesis: 7, 3
- 1,5-anhydrofructose degradation: 7, 3
- L-cysteine degradation II: 7, 4
- S-(6-hydroxy-4-methylhexan-4-yl)-L-cysteinylglycine degradation: 7, 4
- beta-alanine biosynthesis II: 7, 4
- folate polyglutamylation: 7, 4
- folate transformations I: 7, 5
- dTDP-L-rhamnose biosynthesis: 7, 4
- PWY-8187: 7, 2
- glyoxylate cycle: 7, 1
- aerobic respiration I (cytochrome c): 7, 0
- succinate to cytochrome bo oxidase electron transfer: 7, 0
- NADH to fumarate electron transfer: 7, 0
- succinate to cytochrome bd oxidase electron transfer: 7, 0
- hydrogen to fumarate electron transfer: 7, 0
- glycerol-3-phosphate to fumarate electron transfer: 7, 0
- succinate to chytochrome c oxidase via cytochrome c6: 7, 0
- succinate to cytochrome c oxidase via plastocyanin: 7, 0
- succinate to plastoquinol oxidase: 7, 0
- tetrapyrrole biosynthesis I (from glutamate): 6, 5
- flavin biosynthesis I (bacteria and plants): 6, 4
- NAD phosphorylation and transhydrogenation: 6, 1
- PWY-8148: 6, 1
- glyoxylate assimilation: 6, 7
- NAD de novo biosynthesis IV (anaerobic): 6, 3
- NAD de novo biosynthesis III: 6, 3
- NAD salvage pathway I (PNC VI cycle): 6, 2
- S-adenosyl-L-methionine salvage I: 6, 4
- PWY-6151-GS: 6, 4
- glycine betaine degradation I: 6, 2
- glycine betaine degradation III: 6, 2
- lactate fermentation to acetate, CO2 and hydrogen (Desulfovibrionales): 6, 4
- L-alanine degradation I: 6, 2
- ansatrienin biosynthesis: 6, 2
- PWY-8072: 6, 2
- L-lysine degradation V: 6, 3
- L-ornithine degradation II (Stickland reaction): 6, 3
- L-cysteine biosynthesis I: 6, 6
- peptidoglycan recycling I: 6, 4
- ethylene glycol biosynthesis (engineered): 6, 6
- L-cysteine biosynthesis III (from L-homocysteine): 6, 4
- L-tryptophan biosynthesis: 6, 6
- biotin-carboxyl carrier protein assembly: 6, 6
- L-leucine degradation IV (Stickland reaction): 6, 2
- lactose degradation III: 6, 3
- phosphopantothenate biosynthesis I: 6, 3
- L-arginine degradation VI (arginase 2 pathway): 6, 1
- D-phenylglycine degradation: 6, 1
- chorismate biosynthesis from 3-dehydroquinate: 6, 5
- thiamine salvage IV (yeast): 6, 4
- bile acids deconjugation: 6, 2
- thiazole component of thiamine diphosphate biosynthesis I: 6, 7
- THIAZOLE-SYN-GS1: 6, 7
- acyl-[acyl-carrier protein] thioesterase pathway: 6, 2
- palmitoleate biosynthesis II (plants and bacteria): 6, 2
- bacterial bioluminescence: 6, 2
- mycobacterial sulfolipid biosynthesis: 6, 2
- BAI-PWY: 6, 4
- adenosine ribonucleotides de novo biosynthesis: 5, 3
- NAD biosynthesis from 2-amino-3-carboxymuconate semialdehyde: 5, 2
- NAD salvage pathway II (PNC IV cycle): 5, 2
- urea cycle: 5, 6
- reductive monocarboxylic acid cycle: 5, 7
- cis-genanyl-CoA degradation: 5, 1
- L-glutamate biosynthesis I: 5, 6
- ammonia assimilation cycle II: 5, 7
- glutaminyl-tRNAgln biosynthesis via transamidation: 5, 2
- erythro-tetrahydrobiopterin biosynthesis I: 5, 1
- preQ0 biosynthesis: 5, 1
- threo-tetrahydrobiopterin biosynthesis: 5, 1
- tetrahydromonapterin biosynthesis: 5, 1
- 6-hydroxymethyl-dihydropterin diphosphate biosynthesis III (Chlamydia): 5, 2
- ARGSYN-SUCC-PWY: 5, 7
- L-arginine biosynthesis IV (archaebacteria): 5, 6
- vancomycin resistance II: 5, 2
- staphyloferrin A biosynthesis: 5, 2
- staphylopine biosynthesis: 5, 2
- PWY-8140: 5, 2
- L-cysteine biosynthesis VII (from S-sulfo-L-cysteine): 5, 3
- L-methionine degradation II: 5, 4
- erythritol biosynthesis I: 5, 5
- D-sorbitol degradation I: 5, 2
- chitin derivatives degradation: 5, 3
- putrescine degradation I: 5, 2
- L-lysine degradation X: 5, 3
- 1,2-propanediol biosynthesis from lactate (engineered): 5, 6
- streptomycin biosynthesis: 5, 2
- UDP-alpha-D-glucose biosynthesis I: 5, 2
- CDP-6-deoxy-D-gulose biosynthesis: 5, 2
- diethylphosphate degradation: 5, 1
- 2'-deoxy-alpha-D-ribose 1-phosphate degradation: 5, 4
- sedoheptulose bisphosphate bypass: 5, 5
- 5-aminoimidazole ribonucleotide biosynthesis I: 5, 4
- L-leucine degradation I: 5, 7
- PHLOROGLUCINOL-DEG-PWY: 5, 2
- L-threonine degradation III (to methylglyoxal): 5, 3
- quinate degradation II: 5, 3
- pyrimidine ribonucleosides degradation: 5, 3
- inulin degradation: 5, 4
- allantoin degradation to ureidoglycolate II (ammonia producing): 5, 2
- thiazole component of thiamine diphosphate biosynthesis II: 5, 6
- peptidoglycan maturation (meso-diaminopimelate containing): 5, 6
- superoxide radicals degradation: 4, 1
- PWY2: 4, 1
- S-adenosyl-L-methionine cycle II: 4, 3
- pyruvate fermentation to acetate II: 4, 3
- methylgallate degradation: 4, 3
- protocatechuate degradation I (meta-cleavage pathway): 4, 3
- L-serine degradation: 4, 1
- L-aspartate degradation II (aerobic): 4, 3
- L-aspartate degradation III (anaerobic): 4, 3
- L-asparagine degradation I: 4, 1
- L-glutamine degradation I: 4, 1
- PWY-8189: 4, 3
- L-ornithine biosynthesis I: 4, 7
- mycolyl-arabinogalactan-peptidoglycan complex biosynthesis: 4, 4
- purine nucleobases degradation I (anaerobic): 4, 3
- itaconate degradation: 4, 0
- toxoflavin biosynthesis: 4, 2
- L-homoserine biosynthesis: 4, 3
- dimethyl sulfide biosynthesis from methionine: 4, 4
- N-acetylglucosamine degradation I: 4, 2
- sucrose biosynthesis III: 4, 1
- formaldehyde oxidation I: 4, 1
- L-lysine degradation I: 4, 2
- pyruvate fermentation to propanoate II (acrylate pathway): 4, 7
- galactitol degradation: 4, 5
- lactose and galactose degradation I: 4, 5
- N-acetyl-D-galactosamine degradation: 4, 5
- D-galactosamine and N-acetyl-D-galactosamine degradation: 4, 5
- 5-aminoimidazole ribonucleotide biosynthesis II: 4, 3
- inosine-5'-phosphate biosynthesis I: 4, 3
- L-valine degradation III (oxidative Stickland reaction): 4, 2
- PWY-8184: 4, 2
- L-leucine degradation V (oxidative Stickland reaction): 4, 2
- bisabolene biosynthesis (engineered): 4, 1
- tetrahydrofolate biosynthesis II: 4, 3
- L-arabinose degradation I: 4, 3
- FUCDEGRA-NP: 4, 1
- ethylene glycol degradation: 4, 1
- L-lactaldehyde degradation (anaerobic): 4, 1
- pyridoxal 5'-phosphate biosynthesis I: 4, 4
- bile acid 7alpha-dehydroxylation: 4, 4
- bile acid 7beta-dehydroxylation: 4, 4
- (aminomethyl)phosphonate degradation: 3, 1
- glyphosate degradation III: 3, 1
- pyruvate fermentation to acetoin III: 3, 2
- tetrapyrrole biosynthesis II (from glycine): 3, 2
- oleandomycin activation/inactivation: 3, 13
- UTP and CTP dephosphorylation II: 3, 6
- UTP and CTP dephosphorylation I: 3, 6
- ATP biosynthesis: 3, 5
- arsenate detoxification I: 3, 8
- polyphosphate metabolism: 3, 2
- acetate and ATP formation from acetyl-CoA I: 3, 2
- tetracenomycin C biosynthesis: 3, 3
- curacin A biosynthesis: 3, 3
- PWY-8328: 3, 0
- acetate conversion to acetyl-CoA: 3, 0
- L-glutamine biosynthesis I: 3, 2
- UDP-alpha-D-galactose biosynthesis: 3, 2
- ectoine biosynthesis: 3, 3
- norspermidine biosynthesis: 3, 3
- dipicolinate biosynthesis: 3, 3
- dissimilatory sulfate reduction I (to hydrogen sufide)): 3, 3
- sulfite oxidation III: 3, 3
- L-homocysteine biosynthesis: 3, 5
- S-methyl-5-thio-alpha-D-ribose 1-phosphate degradation II: 3, 5
- S-methyl-5-thio-alpha-D-ribose 1-phosphate degradation III: 3, 5
- L-threonine degradation IV: 3, 0
- sucrose degradation VII (sucrose 3-dehydrogenase): 3, 1
- sucrose degradation I (sucrose phosphotransferase): 3, 1
- CMP-legionaminate biosynthesis I: 3, 2
- beta-(1,4)-mannan degradation: 3, 2
- beta-1,4-D-mannosyl-N-acetyl-D-glucosamine degradation: 3, 2
- PWY3O-1743: 3, 2
- putrescine degradation IV: 3, 2
- putrescine degradation V: 3, 2
- reductive acetyl coenzyme A pathway I (homoacetogenic bacteria): 3, 2
- LWP-GS: 3, 2
- formate assimilation into 5,10-methylenetetrahydrofolate: 3, 2
- photorespiration II: 3, 3
- phosphate acquisition: 3, 1
- pyrimidine ribonucleosides salvage III: 3, 2
- IMPSYN-HIGH-HCO3: 3, 2
- L-alanine biosynthesis I: 3, 1
- mono-trans, poly-cis decaprenyl phosphate biosynthesis: 3, 1
- adenine salvage: 3, 2
- 4-hydroxymandelate degradation: 3, 1
- L-threonine biosynthesis: 3, 1
- trehalose biosynthesis IV: 3, 1
- xylitol degradation: 3, 2
- L-tyrosine biosynthesis II: 3, 4
- L-phenylalanine biosynthesis II: 3, 4
- L-tyrosine biosynthesis III: 3, 4
- L-lysine biosynthesis V: 3, 4
- PYR-TO-BUT-NADPH: 3, 1
- L-arginine degradation IX (arginine:pyruvate transaminase pathway): 3, 1
- Entner-Doudoroff shunt: 3, 3
- thiamine diphosphate biosynthesis III (Staphylococcus): 3, 2
- dTDP-N-acetylthomosamine biosynthesis: 3, 4
- allantoin degradation to ureidoglycolate I (urea producing): 3, 1
- biotin biosynthesis from 8-amino-7-oxononanoate I: 3, 2
- siroheme biosynthesis: 3, 1
- factor 430 biosynthesis: 3, 1
- cob(II)yrinate a,c-diamide biosynthesis II (late cobalt incorporation): 3, 1
- cob(II)yrinate a,c-diamide biosynthesis I (early cobalt insertion): 3, 1
- L-sorbose degradation: 3, 10
- coenzyme A biosynthesis I (prokaryotic): 3, 1
- tetrahydromethanopterin biosynthesis: 3, 1
- 4-amino-2-methyl-5-diphosphomethylpyrimidine biosynthesis: 3, 2
- thioredoxin pathway: 3, 1
- mupirocin biosynthesis: 3, 4
- PWY-8275: 3, 2
- glutathione-glutaredoxin redox reactions: 3, 0
- molybdopterin biosynthesis: 3, 3
- PPI-HYD: 2, 1
- pyruvate decarboxylation to acetyl CoA: 2, 2
- NA-F0F1ATPSYN: 2, 5
- PI-ABC-TRANS: 2, 7
- molybdenum cofactor biosynthesis: 2, 5
- L-glutamine degradation II: 2, 5
- NAD biosynthesis III (from nicotinamide): 2, 0
- NAD salvage pathway IV (from nicotinamide riboside): 2, 0
- L-methionine degradation I (to L-homocysteine): 2, 1
- S-adenosyl-L-methionine biosynthesis: 2, 1
- L-carnitine degradation III: 2, 3
- L-malate degradation II: 2, 3
- sulfoacetaldehyde degradation I: 2, 3
- sulfolactate degradation II: 2, 3
- L-alanine degradation II (to D-lactate): 2, 2
- L-glutamate biosynthesis II: 2, 5
- L-glutamate degradation X: 2, 5
- L-arabinose degradation III: 2, 2
- D-xylose degradation V: 2, 2
- glycine degradation (Stickland reaction): 2, 1
- spermidine biosynthesis II: 2, 2
- PWY-6559-2: 2, 2
- grixazone biosynthesis: 2, 2
- L-methionine biosynthesis IV: 2, 2
- cremeomycin biosynthesis: 2, 2
- L-asparagine biosynthesis I: 2, 1
- sulfate activation for sulfonation: 2, 2
- assimilatory sulfate reduction III: 2, 2
- selenate reduction: 2, 2
- PWY1ZNC-1: 2, 2
- SO4ASSIM-PWY2: 2, 2
- assimilatory sulfate reduction II: 2, 2
- pyruvate fermentation to lactate: 2, 2
- glycine biosynthesis IV: 2, 0
- mannitol degradation I: 2, 10
- urea degradation I: 2, 4
- CDP-diacylglycerol biosynthesis I: 2, 1
- CDP-diacylglycerol biosynthesis III: 2, 1
- CDP-diacylglycerol biosynthesis II: 2, 1
- glycerol degradation I: 2, 1
- PWY-8120: 2, 2
- glycine biosynthesis I: 2, 1
- 4-hydroxy-2(1H)-quinolone biosynthesis: 2, 3
- GAPDHSYNEC-RXN-PWY: 2, 1
- 2-deoxy-D-ribose degradation I: 2, 2
- pyrimidine ribonucleosides salvage II: 2, 2
- formaldehyde oxidation VII (THF pathway): 2, 1
- guanine and guanosine salvage II: 2, 1
- autoinducer AI-2 biosynthesis I: 2, 1
- autoinducer AI-2 biosynthesis II (Vibrio): 2, 1
- 4-nitrotoluene degradation I: 2, 1
- p-cymene degradation to p-cumate: 2, 1
- (-)-dehydrodiconiferyl alcohol degradation: 2, 1
- aminopropanol phosphate biosynthesis II: 2, 2
- pentose phosphate pathway (non-oxidative branch): 2, 2
- oxalate degradation II: 2, 1
- trehalose degradation VI (periplasmic): 2, 3
- acrylate degradation: 2, 1
- propanoyl-CoA degradation II: 2, 1
- tetrahydrofolate salvage from 5,10-methenyltetrahydrofolate: 2, 2
- trans, trans-farnesyl diphosphate biosynthesis: 2, 1
- 4-aminobenzoate biosynthesis: 2, 3
- 3-dehydroquinate biosynthesis I: 2, 2
- propanoyl CoA degradation I: 2, 1
- fructose degradation: 2, 3
- N-acetylneuraminate and N-acetylmannosamine degradation I: 2, 1
- pyrimidine deoxyribonucleosides salvage: 2, 1
- dTDP-D-forosamine biosynthesis: 2, 2
- dTDP-D-desosamine biosynthesis: 2, 2
- dTDP-3-acetamido-alpha-D-fucose biosynthesis: 2, 2
- dTDP-D-olivose, dTDP-D-oliose and dTDP-D-mycarose biosynthesis: 2, 2
- dTDP-L-olivose biosynthesis: 2, 2
- dTDP-L-mycarose biosynthesis: 2, 2
- dTDP-L-megosamine biosynthesis: 2, 2
- dTDP-4-O-demethyl-beta-L-noviose biosynthesis: 2, 2
- dTDP-D-beta-fucofuranose biosynthesis: 2, 2
- dTDP-N-acetylviosamine biosynthesis: 2, 2
- dTDP-3-acetamido-3,6-dideoxy-alpha-D-glucose biosynthesis: 2, 2
- dTDP-6-deoxy-alpha-D-allose biosynthesis: 2, 2
- dTDP-alpha-D-mycaminose biosynthesis: 2, 2
- dTDP-beta-L-4-epi-vancosamine biosynthesis: 2, 2
- dTDP-beta-L-digitoxose biosynthesis: 2, 2
- dTDP-D-ravidosamine and dTDP-4-acetyl-D-ravidosamine biosynthesis: 2, 2
- dTDP-L-daunosamine biosynthesis: 2, 2
- dTDP-sibirosamine biosynthesis: 2, 2
- glycerol degradation III: 2, 2
- biotin biosynthesis from 8-amino-7-oxononanoate II: 2, 1
- biotin biosynthesis from 8-amino-7-oxononanoate III: 2, 1
- thiamine diphosphate biosynthesis II (Bacillus): 2, 1
- thiamine diphosphate biosynthesis I (E. coli): 2, 1
- L-lyxose degradation: 2, 3
- L-ascorbate degradation II (bacterial, aerobic): 2, 3
- L-ascorbate degradation I (bacterial, anaerobic): 2, 3
- L-proline degradation I: 2, 1
- hydroxymethylpyrimidine salvage: 2, 1
- L-selenocysteine biosynthesis I (bacteria): 2, 2
- L-serine biosynthesis I: 2, 1
- conversion of succinate to propanoate: 2, 3
- benzoyl-CoA degradation III (anaerobic): 2, 2
- D-sorbitol degradation II: 2, 10
- candicidin biosynthesis: 2, 2
- INULIN-DEGRADATION-EXO: 2, 1
- NADH repair (prokaryotes): 2, 1
- NADPH repair (prokaryotes): 2, 1
- [2Fe-2S] iron-sulfur cluster biosynthesis: 2, 2
- tRNA-uridine 2-thiolation and selenation (bacteria): 2, 2
- bis(guanylyl molybdopterin) cofactor sulfurylation: 2, 2
- cytidylyl molybdenum cofactor sulfurylation: 2, 2
- L-alanine biosynthesis III: 2, 2
- LDH-ETF-PWY: 2, 9
- glycolate and glyoxylate degradation I: 1, 2
- dipyrromethane cofactor biosynthesis: 1, 1
- arsenate detoxification III (mycothiol): 1, 5
- poly(ribitol phosphate) wall teichoic acid biosynthesis I (B. subtilis): 1, 5
- poly(ribitol phosphate) wall teichoic acid biosynthesis II (S. aureus): 1, 5
- poly(3-O-beta-D-glucopyranosyl-N-acetylgalactosamine 1-phosphate) wall teichoic acid biosynthesis: 1, 5
- arsenate detoxification II: 1, 5
- roxarsone degradation I: 1, 5
- PWY-8421: 1, 5
- PWY-8422: 1, 5
- PWY-8423: 1, 5
- PWY2B4Q-9: 1, 5
- cyanate degradation: 1, 1
- H2CO3-ANHYDRASE: 1, 1
- CO2 fixation into oxaloacetate (anaplerotic): 1, 1
- guadinomine B biosynthesis: 1, 2
- glycine cleavage: 1, 1
- 2-oxoisovalerate decarboxylation to isobutanoyl-CoA: 1, 1
- 2-oxoglutarate decarboxylation to succinyl-CoA: 1, 1
- L-glutamate degradation I: 1, 1
- ethene biosynthesis IV (engineered): 1, 1
- L-glutamate biosynthesis III: 1, 5
- 5-oxo-L-proline metabolism: 1, 3
- L-alanine biosynthesis II: 1, 1
- trans-4-hydroxy-L-proline degradation II: 1, 1
- D-galacturonate degradation II: 1, 1
- D-galactarate degradation II: 1, 1
- D-glucarate degradation II: 1, 1
- D-glucuronate degradation II: 1, 1
- L-lyxonate degradation: 1, 1
- oxalate degradation IV: 1, 4
- glycine biosynthesis III: 1, 7
- UDP-N-acetyl-D-galactosamine biosynthesis I: 1, 2
- teichuronic acid biosynthesis (B. subtilis 168): 1, 2
- L-asparagine biosynthesis II: 1, 1
- PWY-8402: 1, 1
- PWY-8419: 1, 1
- L-arginine degradation IV (arginine decarboxylase/agmatine deiminase pathway): 1, 1
- putrescine biosynthesis I: 1, 1
- putrescine biosynthesis II: 1, 1
- spermidine biosynthesis III: 1, 1
- arginine dependent acid resistance: 1, 1
- L-arginine degradation III (arginine decarboxylase/agmatinase pathway): 1, 1
- D-cycloserine biosynthesis: 1, 1
- INDOLE-SALVAGE-PWY: 1, 1
- L-homophenylalanine biosynthesis: 1, 3
- jadomycin biosynthesis: 1, 6
- 3-oxoadipate degradation: 1, 1
- 4-methylcatechol degradation (ortho cleavage): 1, 1
- L-cysteine degradation III: 1, 3
- PWY3: 1, 1
- nicotine degradation I (pyridine pathway): 1, 1
- 4-aminobutanoate degradation I: 1, 1
- 4-aminobutanoate degradation III: 1, 1
- 4-aminobutanoate degradation II: 1, 1
- glycerol degradation V: 1, 1
- glycerol degradation II: 1, 1
- cytidine-5'-diphosphate-glycerol biosynthesis: 1, 3
- D-tagatose degradation: 1, 2
- 2-aminoethylphosphonate degradation I: 1, 0
- 2-hydroxypenta-2,4-dienoate degradation: 1, 0
- triethylamine degradation: 1, 0
- sulfoacetaldehyde degradation IV: 1, 0
- AC-BUT-COATRANS: 1, 2
- adenine and adenosine salvage II: 1, 0
- 4-methylphenol degradation to protocatechuate: 1, 1
- CMP-2-keto-3-deoxy-D-glycero-D-galacto-nononate biosynthesis: 1, 1
- ARGDEGRAD-PWY2: 1, 1
- L-citrulline degradation: 1, 1
- L-threonine degradation II: 1, 1
- UDP-beta-L-arabinose biosynthesis I (from UDP-alpha-D-xylose): 1, 2
- pentose phosphate pathway (partial): 1, 1
- oxalate degradation III: 1, 1
- methylamine degradation II: 1, 1
- myo-inositol degradation I: 1, 3
- D-arabitol degradation: 1, 1
- D-xylose degradation I: 1, 1
- geranyl diphosphate biosynthesis: 1, 1
- taurine biosynthesis I: 1, 1
- L-glutamate degradation IX (via 4-aminobutanoate): 1, 1
- taurine degradation III: 1, 1
- bacilysin biosynthesis: 1, 1
- chloramphenicol biosynthesis: 1, 2
- 3-dimethylallyl-4-hydroxybenzoate biosynthesis: 1, 1
- shikimate degradation II: 1, 2
- L-arginine degradation VIII (arginine oxidase pathway): 1, 0
- L-arginine degradation XI: 1, 0
- geranylgeranyl diphosphate biosynthesis: 1, 1
- L-lysine degradation IV: 1, 1
- D-xylose degradation IV: 1, 1
- D-xylose degradation VI: 1, 1
- L-arabinose degradation V: 1, 1
- D-galactonate degradation: 1, 1
- acrylate degradation II: 1, 0
- gallate biosynthesis: 1, 1
- quinate degradation I: 1, 1
- D-arabinose degradation I: 1, 2
- fucose degradation: 1, 2
- ethylene biosynthesis II (microbes): 1, 0
- indolmycin biosynthesis: 1, 0
- L-arginine degradation II (AST pathway): 1, 2
- lactose degradation II: 1, 3
- 1,2-dichloroethane degradation: 1, 0
- clavulanate biosynthesis: 1, 1
- 4-aminobenzoate biosynthesis II: 1, 2
- benzoyl-CoA degradation II (anaerobic): 1, 1
- toluene degradation to benzoyl-CoA (anaerobic): 1, 3
- taurine degradation I: 1, 1
- aminopropanol phosphate biosynthesis I: 1, 1
- pyoverdine I biosynthesis: 1, 1
- rhizobactin 1021 biosynthesis: 1, 1
- ectoine degradation: 1, 1
- baumannoferrin biosynthesis: 1, 1
- pyridoxal 5'-phosphate biosynthesis II: 1, 2
- bryostatin biosynthesis: 1, 3
- pederin biosynthesis: 1, 3
- PWY-8438: 1, 3
- mycobactin biosynthesis: 1, 3
- arsenate detoxification III: 1, 0
- L-glutamate biosynthesis V: 1, 1
- PYR-ACCOA-FROX: 1, 2
- queuosine biosynthesis: 1, 1
- queuosine biosynthesis II (queuine salvage): 1, 1
- queuosine biosynthesis III (queuosine salvage): 1, 1
- creatinine degradation III: 1, 1
- malonate degradation I (biotin-independent): 1, 0
- pyruvate to cytochrome bo oxidase electron transfer: 1, 1
- pyruvate to cytochrome bd oxidase electron transfer: 1, 1
- glycine betaine biosynthesis II (Gram-positive bacteria): 1, 1
- L-malate degradation I: 1, 1
- sulfite oxidation II: 1, 1
- taurine biosynthesis II: 1, 1
- (5R)-carbapenem carboxylate biosynthesis: 1, 1
- proline to cytochrome bo oxidase electron transfer: 1, 1
- phenazine-1-carboxylate biosynthesis: 1, 1
- diazepinomicin biosynthesis: 1, 1
- L-ascorbate biosynthesis VI (engineered pathway): 1, 1
- D-galacturonate degradation I: 1, 2
- 4-deoxy-L-threo-hex-4-enopyranuronate degradation: 1, 2
- D-fructuronate degradation: 1, 2
- D-glucosaminate degradation: 1, 2
- 3,6-anhydro-alpha-L-galactopyranose degradation: 1, 2
- uracil degradation III: 1, 1
- acetate formation from acetyl-CoA (succinate): 1, 1
- choline degradation III: 1, 3
- 5,6-dimethylbenzimidazole biosynthesis II (anaerobic): 1, 1
- PWY-8095: 1, 1
- PWY-8096: 1, 1
- PWY-8097: 1, 1
- sulfoquinovose degradation I: 1, 1
- sulfoquinovose degradation VI: 1, 1
- PWY-8431: 1, 0
- D-serine degradation: 1, 0
- L-tryptophan degradation II (via pyruvate): 1, 0
- NADP-RED-FD-NADH: 1, 1
- NA-TRANSLOCATING-RNF: 1, 4
- (1,4)-beta-D-xylan degradation: 1, 1
- trehalose biosynthesis V: 1, 1
- INULIN-DEGRADATION: 1, 1
- SKATOLE-PWY-GS: 1, 3

Biomass reaction Bacterial Gram-positive biomass reaction: 36.5027 H2O + 0.00443444 TPP + 0.00443444 Riboflavin + 41.3099 ATP + 0.00443444 NAD + 0.00443444 NADP + 0.302882 L-Glutamate + 0.302882 L-Glutamine + 0.0434227 UTP + 0.131708 L-Methionine + 0.00443444 S-Adenosyl-L-methionine + 0.00443444 CoA + 0.25153 L-Serine + 0.310489 L-Alanine + 0.065235 GTP + 0.172124 L-Aspartate + 0.475006 Glycine + 0.37563 L-Lysine + 0.172124 L-Asparagine + 0.00729445 Sulfate + 0.224427 L-Arginine + 0.0401912 CTP + 0.063239 L-Tryptophan + 0.204457 L-Phenylalanine + 0.128855 L-Tyrosine + 0.216819 L-Threonine + 0.0660919 L-Cysteine + 0.00443444 FAD + 0.00443444 Tetrahydrofolate + 0.00443444 10-Formyltetrahydrofolate + 0.00443444 5-Methyltetrahydrofolate + 0.403208 L-Leucine + 0.0142772 dATP + 0.00443444 Putrescine + 0.0950963 L-Histidine + 0.357086 L-Valine + 0.186864 L-Proline + 0.0277901 dGTP + 0.0142772 TTP + 0.313818 L-Isoleucine + 0.0277901 dCTP + 0.00189232 Bactoprenyl diphosphate + 0.00443444 Pyridoxal phosphate + 0.00443444 Heme + 0.00729445 Mn2+ + 0.00729445 Zn2+ + 0.00729445 Co2+ + 0.00443444 Spermidine + 0.00729445 fe3 + 0.00443444 ACP + 0.00729445 Ca2+ + 0.00729445 Cu2+ + 0.00729445 Fe2+ + 0.00729445 K+ + 0.00443444 GSH + 0.00729445 Cl- + 0.00443444 Menaquinone 8 + 0.00443444 2-Demethylmenaquinone 8 + 0.00729445 Mg + 0.00868943 phosphatidylethanolamine dioctadecanoyl + 0.00868943 Diisoheptadecanoylphosphatidylethanolamine + 0.00868943 Dianteisoheptadecanoylphosphatidylethanolamine + 0.00189232 Stearoyllipoteichoic acid (n=24), linked, unsubstituted + 0.00189232 Isoheptadecanoyllipoteichoic acid (n=24), linked, unsubstituted + 0.00189232 Anteisoheptadecanoyllipoteichoic acid (n=24), linked, unsubstituted + 0.00443444 Calomide + 0.00443444 Siroheme + 0.00868943 Phosphatidylglycerol dioctadecanoyl + 0.00868943 Stearoylcardiolipin (B. subtilis) + 0.00868943 Diisoheptadecanoylphosphatidylglycerol + 0.00868943 Isoheptadecanoylcardiolipin (B. subtilis) + 0.00868943 Dianteisoheptadecanoylphosphatidylglycerol + 0.00868943 Anteisoheptadecanoylcardiolipin (B. subtilis) + 0.00189232 tcam + 0.00189232 Peptidoglycan polymer (n subunits) + 0.00189232 glycerol teichoic acid (n=45), linked, unsubstituted + 0.00189232 glycerol teichoic acid (n=45), linked, D-ala substituted + 0.00189232 glycerol teichoic acid (n=45), linked, glucose substituted + 0.00189232 Stearoyllipoteichoic acid (n=24), linked, glucose substituted + 0.00189232 Isoheptadecanoyllipoteichoic acid (n=24), linked, glucose substituted + 0.00189232 Anteisoheptadecanoyllipoteichoic acid (n=24), linked, glucose substituted + 0.00189232 Stearoyllipoteichoic acid (n=24), linked, N-acetyl-D-glucosamine + 0.00189232 Isoheptadecanoyllipoteichoic acid (n=24), linked, N-acetyl-D-glucosamine + 0.00189232 Anteisoheptadecanoyllipoteichoic acid (n=24), linked, N-acetyl-D-glucosamine + 0.00189232 Stearoyllipoteichoic acid (n=24), linked, D-alanine substituted + 0.00189232 Isoheptadecanoyllipoteichoic acid (n=24), linked, D-alanine substituted + 0.00189232 Anteisoheptadecanoyllipoteichoic acid (n=24), linked, D-alanine substituted => 0.285899 PPi + 41.2497 Phosphate + 41.257 H+ + 41.257 ADP + 0.00443444 apo-ACP + 0.00443444 Dimethylbenzimidazole + 0.00443444 Cobinamide + 0.00756929 Peptidoglycan polymer (n-1 subunits) + Biomass